A KEGG organism pathway
Organism: Thioploca ingrica (Prokaryotes > Bacteria > other Gammaproteobacteria > Thioploca) (part 2 of 2)
Projected from a reference pathway through KEGG orthologs, so not all of it need apply to this organism.

[Reaction sequence 13]
3. From the substrate of step 1: Octanoyl-[acp] => [Glycine cleavage system H]-N6-octanoyl-L-lysine. Octanoyl-[acp] + Glycine cleavage system H <=> [Glycine cleavage system H]-N6-octanoyl-L-lysine + Acyl-carrier protein (R12428, EC 2.3.1.181). Catalysed by lipoyl(octanoyl) transferase: THII_1474.
4. [Glycine cleavage system H]-N6-octanoyl-L-lysine => Dihydrolipoylprotein. [Glycine cleavage system H]-N6-octanoyl-L-lysine + [Fe-S] cluster scaffold protein carrying a [4Fe-4S]2+ cluster + 2 S-Adenosyl-L-methionine + 2 Reduced [2Fe-2S] ferredoxin + 8 H+ <=> Dihydrolipoylprotein + [Fe-S] cluster scaffold protein + 2 Hydrogen sulfide + 4 Fe2+ + 2 L-Methionine + 2 5'-Deoxyadenosine + 2 Oxidized [2Fe-2S] ferredoxin (R12424, EC 2.8.1.8). Catalysed by lipoyl synthase: THII_1473.

[Reaction sequence 14]
1. L-Glutamate => gamma-L-Glutamyl-L-cysteine. ATP + L-Glutamate + L-Cysteine <=> ADP + Orthophosphate + gamma-L-Glutamyl-L-cysteine (R00894, EC 6.3.2.2). Catalysed by glutamate---cysteine ligase: THII_1290.
2. gamma-L-Glutamyl-L-cysteine => Glutathione. ATP + gamma-L-Glutamyl-L-cysteine + Glycine <=> ADP + Orthophosphate + Glutathione (R00497, EC 6.3.2.3). Catalysed by glutathione synthase: THII_2081.

[Reaction sequence 15 (genes listed for only part of it)]
1. Chorismate <=> 4-Hydroxybenzoate. Reaction R01302. No gene is listed for this step.
2. 4-Hydroxybenzoate + all-trans-Polyprenyl diphosphate => 4-Hydroxy-3-polyprenylbenzoate. all-trans-Polyprenyl diphosphate + 4-Hydroxybenzoate <=> 4-Hydroxy-3-polyprenylbenzoate + Diphosphate (R05000, EC 2.5.1.39). Catalysed by 4-hydroxybenzoate polyprenyltransferase: THII_3580.
3. 4-Hydroxy-3-polyprenylbenzoate => 2-Polyprenylphenol. 2-Polyprenylphenol + CO2 <=> 4-Hydroxy-3-polyprenylbenzoate (R04985, EC 4.1.1.98). Catalysed by 4-hydroxy-3-polyprenylbenzoate decarboxylase: THII_2343; flavin prenyltransferase: THII_0695.
4. 2-Polyprenylphenol => 2-Polyprenyl-6-hydroxyphenol. 2-Polyprenylphenol + NADPH + H+ + Oxygen <=> 2-Polyprenyl-6-hydroxyphenol + NADP+ + H2O (R08768, EC 1.14.13.240). Catalysed by 2-polyprenylphenol 6-hydroxylase: THII_2805.
5. 2-Polyprenyl-6-hydroxyphenol => 2-Polyprenyl-6-methoxyphenol. 2-Polyprenyl-6-hydroxyphenol + S-Adenosyl-L-methionine <=> 2-Polyprenyl-6-methoxyphenol + S-Adenosyl-L-homocysteine (R08769, EC 2.1.1.222). Catalysed by 2-polyprenyl-6-hydroxyphenyl methylase / 3-demethylubiquinone-9 3-methyltransferase: THII_0670.
6. 2-Polyprenyl-6-methoxyphenol => 2-Methoxy-6-all-trans-polyprenyl-1,4-benzoquinol. 2-Polyprenyl-6-methoxyphenol + Oxygen <=> 2-Methoxy-6-all-trans-polyprenyl-1,4-benzoquinol + H2O (R12658, EC 1.14.13.-). Catalysed by 2-octaprenyl-6-methoxyphenol hydroxylase: THII_0806.
7. 2-Methoxy-6-all-trans-polyprenyl-1,4-benzoquinol => 5-Methoxy-2-methyl-3-(all-trans-polyprenyl)benzene-1,4-diol. S-Adenosyl-L-methionine + 2-Methoxy-6-all-trans-polyprenyl-1,4-benzoquinol <=> S-Adenosyl-L-homocysteine + 5-Methoxy-2-methyl-3-(all-trans-polyprenyl)benzene-1,4-diol (R09737, EC 2.1.1.201). Catalysed by demethylmenaquinone methyltransferase / 2-methoxy-6-polyprenyl-1,4-benzoquinol methylase: THII_1595.
8. 5-Methoxy-2-methyl-3-(all-trans-polyprenyl)benzene-1,4-diol => 3-Demethylubiquinol. 5-Methoxy-2-methyl-3-(all-trans-polyprenyl)benzene-1,4-diol + Reduced acceptor + Oxygen <=> 3-Demethylubiquinol + Acceptor + H2O (R12067, EC 1.14.99.60). Catalysed by 3-demethoxyubiquinol 3-hydroxylase: THII_2184.
9. 3-Demethylubiquinol => Ubiquinol. S-Adenosyl-L-methionine + 3-Demethylubiquinol <=> S-Adenosyl-L-homocysteine + Ubiquinol (R12657, EC 2.1.1.64). Catalysed by 2-polyprenyl-6-hydroxyphenyl methylase / 3-demethylubiquinone-9 3-methyltransferase: THII_0670.

[Reaction sequence 16 (genes listed for only part of it)]
1. Chorismate <=> 4-Hydroxybenzoate. Reaction R01302. No gene is listed for this step.
2. 4-Hydroxybenzoate + all-trans-Polyprenyl diphosphate => 4-Hydroxy-3-polyprenylbenzoate. Reaction R05000 (THII_3580), as in step 2 of reaction sequence 15.
3. 4-Hydroxy-3-polyprenylbenzoate => 2-Polyprenylphenol. Reaction R04985 (THII_2343, THII_0695), as in step 3 of reaction sequence 15.
4. 2-Polyprenylphenol => 2-Polyprenyl-6-hydroxyphenol. 2-Polyprenylphenol + Prephenate + Acceptor <=> 2-Polyprenyl-6-hydroxyphenol + Phenylpyruvate + CO2 + Reduced acceptor (R13439, EC 1.97.1.15). Catalysed by 2-(all-trans-polyprenyl)phenol 6-hydroxylase (prephenate) UbiU: THII_2677; 2-(all-trans-polyprenyl)phenol 6-hydroxylase (prephenate) UbiV: THII_2676.
5. 2-Polyprenyl-6-hydroxyphenol => 2-Polyprenyl-6-methoxyphenol. Reaction R08769 (THII_0670), as in step 5 of reaction sequence 15.
6. 2-Polyprenyl-6-methoxyphenol => 2-Methoxy-6-all-trans-polyprenyl-1,4-benzoquinol. 2-Polyprenyl-6-methoxyphenol + Prephenate + Acceptor <=> 2-Methoxy-6-all-trans-polyprenyl-1,4-benzoquinol + Phenylpyruvate + CO2 + Reduced acceptor (R13440, EC 1.97.1.15). Catalysed by 2-(all-trans-polyprenyl)phenol 6-hydroxylase (prephenate) UbiU: THII_2677; 2-(all-trans-polyprenyl)phenol 6-hydroxylase (prephenate) UbiV: THII_2676.
7. 2-Methoxy-6-all-trans-polyprenyl-1,4-benzoquinol => 5-Methoxy-2-methyl-3-(all-trans-polyprenyl)benzene-1,4-diol. Reaction R09737 (THII_1595), as in step 7 of reaction sequence 15.
8. 5-Methoxy-2-methyl-3-(all-trans-polyprenyl)benzene-1,4-diol => 3-Demethylubiquinol. 5-Methoxy-2-methyl-3-(all-trans-polyprenyl)benzene-1,4-diol + Prephenate + Acceptor <=> 3-Demethylubiquinol + Phenylpyruvate + CO2 + Reduced acceptor (R13441, EC 1.97.1.15). Catalysed by 2-(all-trans-polyprenyl)phenol 6-hydroxylase (prephenate) UbiU: THII_2677; 2-(all-trans-polyprenyl)phenol 6-hydroxylase (prephenate) UbiV: THII_2676.
9. 3-Demethylubiquinol => Ubiquinol. Reaction R12657 (THII_0670), as in step 9 of reaction sequence 15.

[Reaction sequence 17]
1. L-Glutamine => Carbamoyl phosphate. 2 ATP + L-Glutamine + HCO3- + H2O <=> 2 ADP + Orthophosphate + L-Glutamate + Carbamoyl phosphate (R00575, EC 6.3.5.5). Catalysed by carbamoyl-phosphate synthase large subunit: THII_0708; carbamoyl-phosphate synthase small subunit: THII_0709.
2. Carbamoyl phosphate => N-Carbamoyl-L-aspartate. Carbamoyl phosphate + L-Aspartate <=> Orthophosphate + N-Carbamoyl-L-aspartate (R01397, EC 2.1.3.2). Catalysed by aspartate carbamoyltransferase catalytic subunit: THII_0647.
3. N-Carbamoyl-L-aspartate => (S)-Dihydroorotate. (S)-Dihydroorotate + H2O <=> N-Carbamoyl-L-aspartate (R01993, EC 3.5.2.3). Catalysed by dihydroorotase: THII_0068, THII_0646.
4. (S)-Dihydroorotate => Orotate. (S)-Dihydroorotate + Quinone <=> Orotate + Hydroquinone (R01868, EC 1.3.5.2). Catalysed by dihydroorotate dehydrogenase: THII_3724.
5. Orotate + 5-Phospho-alpha-D-ribose 1-diphosphate => Orotidine 5'-phosphate. Orotidine 5'-phosphate + Diphosphate <=> Orotate + 5-Phospho-alpha-D-ribose 1-diphosphate (R01870, EC 2.4.2.10). Catalysed by orotate phosphoribosyltransferase: THII_1920.
6. Orotidine 5'-phosphate => UMP. Orotidine 5'-phosphate <=> UMP + CO2 (R00965, EC 4.1.1.23). Catalysed by orotidine-5'-phosphate decarboxylase: THII_0038.

[Reaction sequence 18 (genes listed for only part of it)]
1. Sulfur-carrier protein => Adenylyl-[sulfur-carrier protein]. Reaction R07459. No gene is listed for this step.
2. Adenylyl-[sulfur-carrier protein] => Thiocarboxy-[sulfur-carrier protein]. Reaction R07461. No gene is listed for this step.
3. New starting compound: Glycine => Iminoglycine. Glycine + Oxygen <=> Iminoglycine + Hydrogen peroxide (R07463, EC 1.4.3.19). Catalysed by glycine oxidase: THII_1154.
4. 1-Deoxy-D-xylulose 5-phosphate + Iminoglycine + Thiocarboxy-[sulfur-carrier protein] => 2-[(2R,5Z)-2-Carboxy-4-methylthiazol-5(2H)-ylidene]ethyl phosphate. 1-Deoxy-D-xylulose 5-phosphate + Iminoglycine + Thiocarboxy-[sulfur-carrier protein] <=> 2-[(2R,5Z)-2-Carboxy-4-methylthiazol-5(2H)-ylidene]ethyl phosphate + Sulfur-carrier protein + 2 H2O (R10247, EC 2.8.1.10). Catalysed by thiazole synthase: THII_3081.
5. 2-[(2R,5Z)-2-Carboxy-4-methylthiazol-5(2H)-ylidene]ethyl phosphate => 2-(2-Carboxy-4-methylthiazol-5-yl)ethyl phosphate. Reaction R09977. No gene is listed for this step.
6. New starting compound: Aminoimidazole ribotide => 4-Amino-2-methyl-5-(phosphooxymethyl)pyrimidine. Aminoimidazole ribotide + S-Adenosyl-L-methionine <=> 4-Amino-2-methyl-5-(phosphooxymethyl)pyrimidine + 5'-Deoxyadenosine + L-Methionine + Formate + CO (R03472, EC 4.1.99.17). Catalysed by phosphomethylpyrimidine synthase: THII_2171.
7. 4-Amino-2-methyl-5-(phosphooxymethyl)pyrimidine => 4-Amino-5-hydroxymethyl-2-methylpyrimidine diphosphate. ATP + 4-Amino-2-methyl-5-(phosphooxymethyl)pyrimidine <=> ADP + 4-Amino-5-hydroxymethyl-2-methylpyrimidine diphosphate (R04509, EC 2.7.4.7). Catalysed by hydroxymethylpyrimidine/phosphomethylpyrimidine kinase: THII_2341.
8. 4-Amino-5-hydroxymethyl-2-methylpyrimidine diphosphate + 2-(2-Carboxy-4-methylthiazol-5-yl)ethyl phosphate => Thiamin monophosphate. 4-Amino-5-hydroxymethyl-2-methylpyrimidine diphosphate + 2-(2-Carboxy-4-methylthiazol-5-yl)ethyl phosphate <=> Thiamin monophosphate + Diphosphate + CO2 (R10712, EC 2.5.1.3). Catalysed by thiamine-phosphate pyrophosphorylase: THII_2342.
9. Thiamin monophosphate => Thiamin diphosphate. ATP + Thiamin monophosphate <=> ADP + Thiamin diphosphate (R00617, EC 2.7.4.16). Catalysed by thiamine-monophosphate kinase: THII_1430.

[Reaction sequence 19 (genes listed for only part of it)]
1. D-Erythrose 4-phosphate <=> 4-Phospho-D-erythronate. Reaction R01825. No gene is listed for this step.
2. 4-Phospho-D-erythronate <=> 2-Oxo-3-hydroxy-4-phosphobutanoate. 4-Phospho-D-erythronate + NAD+ <=> 2-Oxo-3-hydroxy-4-phosphobutanoate + NADH + H+ (R04210, EC 1.1.1.290). Catalysed by erythronate-4-phosphate dehydrogenase: THII_2803.
3. 2-Oxo-3-hydroxy-4-phosphobutanoate <=> O-Phospho-4-hydroxy-L-threonine. O-Phospho-4-hydroxy-L-threonine + 2-Oxoglutarate <=> 2-Oxo-3-hydroxy-4-phosphobutanoate + L-Glutamate (R05085, EC 2.6.1.52). Catalysed by phosphoserine aminotransferase: THII_3059.
4. O-Phospho-4-hydroxy-L-threonine => 2-Amino-3-oxo-4-phosphonooxybutyrate. O-Phospho-4-hydroxy-L-threonine + NAD+ <=> 2-Amino-3-oxo-4-phosphonooxybutyrate + NADH + H+ (R05681, EC 1.1.1.262). Catalysed by 4-hydroxythreonine-4-phosphate dehydrogenase: THII_1962.
5. 2-Amino-3-oxo-4-phosphonooxybutyrate => 3-Amino-2-oxopropyl phosphate. 2-Amino-3-oxo-4-phosphonooxybutyrate <=> 3-Amino-2-oxopropyl phosphate + CO2 (R07406, EC 1.1.1.262). Catalysed by 4-hydroxythreonine-4-phosphate dehydrogenase: THII_1962.
6. 3-Amino-2-oxopropyl phosphate => Pyridoxine phosphate. 3-Amino-2-oxopropyl phosphate + 1-Deoxy-D-xylulose 5-phosphate <=> Pyridoxine phosphate + Orthophosphate + 2 H2O (R05838, EC 2.6.99.2). Catalysed by pyridoxine 5-phosphate synthase: THII_0644.
7. Pyridoxine phosphate => Pyridoxal phosphate. Reaction R00278. No gene is listed for this step.

[Reaction sequence 20 (genes listed for only part of it)]
1. Tetrahydrofolate => 5,10-Methylenetetrahydrofolate. 5,10-Methylenetetrahydrofolate + Glycine + H2O <=> Tetrahydrofolate + L-Serine (R00945, EC 2.1.2.1). Catalysed by glycine hydroxymethyltransferase: THII_0595.
2. 5,10-Methylenetetrahydrofolate <=> 5,10-Methenyltetrahydrofolate. 5,10-Methylenetetrahydrofolate + NADP+ <=> 5,10-Methenyltetrahydrofolate + NADPH (R01220, EC 1.5.1.5). Catalysed by methylenetetrahydrofolate dehydrogenase (NADP+) / methenyltetrahydrofolate cyclohydrolase: THII_0420.
3. 5,10-Methenyltetrahydrofolate <=> 10-Formyltetrahydrofolate. 5,10-Methenyltetrahydrofolate + H2O <=> 10-Formyltetrahydrofolate + H+ (R01655, EC 3.5.4.9). Catalysed by methylenetetrahydrofolate dehydrogenase (NADP+) / methenyltetrahydrofolate cyclohydrolase: THII_0420.
4. 10-Formyltetrahydrofolate => Tetrahydrofolate. Reaction R00943. No gene is listed for this step.

[Further reactions]
* Cobyrinate => Cob(II)yrinate a,c diamide. Cobyrinate + 2 L-Glutamine + 2 ATP + 2 H2O <=> Cob(II)yrinate a,c diamide + 2 L-Glutamate + 2 ADP + 2 Orthophosphate (R05815, EC 6.3.5.11). Catalysed by cobyrinic acid a,c-diamide synthase: THII_3809.
* Hydrogenobyrinate => Hydrogenobyrinate a,c diamide. Hydrogenobyrinate + 2 L-Glutamine + 2 ATP + 2 H2O <=> Hydrogenobyrinate a,c diamide + 2 Orthophosphate + 2 L-Glutamate + 2 ADP (R05224, EC 6.3.5.9). Catalysed by cobyrinic acid a,c-diamide synthase: THII_3809.
* 1,4-Dihydroxy-2-naphthoate + all-trans-Polyprenyl diphosphate => Demethylmenaquinol. all-trans-Polyprenyl diphosphate + 1,4-Dihydroxy-2-naphthoate <=> Demethylmenaquinol + Diphosphate + CO2 (R10757, EC 2.5.1.74). Catalysed by 1,4-dihydroxy-2-naphthoate polyprenyltransferase: THII_1491.
* Demethylmenaquinol => Menaquinol. Demethylmenaquinol + S-Adenosyl-L-methionine <=> Menaquinol + S-Adenosyl-L-homocysteine (R09736, EC 2.1.1.163). Catalysed by demethylmenaquinone methyltransferase / 2-methoxy-6-polyprenyl-1,4-benzoquinol methylase: THII_1595.
* Cob(II)yrinate a,c diamide => Adenosyl cobyrinate a,c diamide. 2 ATP + 2 Cob(II)yrinate a,c diamide + [Reduced NADPH---hemoprotein reductase] <=> 2 Triphosphate + 2 Adenosyl cobyrinate a,c diamide + [Oxidized NADPH---hemoprotein reductase] (R12184, EC 2.5.1.17). Catalysed by cob(I)alamin adenosyltransferase: THII_3299.
* Coproporphyrin III => Fe-coproporphyrin III. Fe-coproporphyrin III + 2 H+ <=> Coproporphyrin III + Fe2+ (R11329, EC 4.99.1.9). Catalysed by protoporphyrin/coproporphyrin ferrochelatase: THII_3715.
* D-Glucose 1-phosphate => UDP-glucose. UTP + D-Glucose 1-phosphate <=> Diphosphate + UDP-glucose (R00289, EC 2.7.7.9). Catalysed by UTP--glucose-1-phosphate uridylyltransferase: THII_1133.
* UDP-glucose => UDP-glucuronate. UDP-glucose + H2O + 2 NAD+ <=> UDP-glucuronate + 2 NADH + 2 H+ (R00286, EC 1.1.1.22). Catalysed by UDPglucose 6-dehydrogenase: THII_1754.
* 8-Amino-7-(carboxyamino)nonanoate => Dethiobiotin. 8-Amino-7-(carboxyamino)nonanoate + ATP <=> Dethiobiotin + ADP + Orthophosphate (R12934, EC 6.3.3.3). Catalysed by dethiobiotin synthetase: THII_3481.
* Siroheme => 12,18-Didecarboxysiroheme. Siroheme <=> 12,18-Didecarboxysiroheme + 2 CO2 (R12000, EC 4.1.1.111). Catalysed by siroheme decarboxylase: THII_2878, THII_2879, THII_2880, THII_2881.
* Chorismate => 4-Amino-4-deoxychorismate. Chorismate + L-Glutamine <=> 4-Amino-4-deoxychorismate + L-Glutamate (R01716, EC 2.6.1.85). Catalysed by para-aminobenzoate synthetase component I: THII_2292.
* 4-Amino-4-deoxychorismate => 4-Aminobenzoate. 4-Amino-4-deoxychorismate <=> 4-Aminobenzoate + Pyruvate (R05553, EC 4.1.3.38). Catalysed by 4-amino-4-deoxychorismate lyase: THII_2291.
* Phylloquinone => Phylloquinol. Phylloquinone + NADH + H+ <=> Phylloquinol + NAD+ (R03816, EC 1.6.5.2). Catalysed by NAD(P)H dehydrogenase (quinone): THII_2166.
* GTP => 7,8-Dihydroneopterin 3'-triphosphate. GTP + H2O <=> 7,8-Dihydroneopterin 3'-triphosphate + Formate (R00424, EC 3.5.4.16). Catalysed by GTP cyclohydrolase IB: THII_1466.
* 7,8-Dihydroneopterin 3'-triphosphate => 6-Pyruvoyltetrahydropterin. 7,8-Dihydroneopterin 3'-triphosphate <=> 6-Pyruvoyltetrahydropterin + Triphosphate (R04286, EC 4.2.3.12). Catalysed by 6-pyruvoyltetrahydropterin/6-carboxytetrahydropterin synthase: THII_3323.
* 4-Methyl-5-(2-phosphooxyethyl)thiazole + 4-Amino-5-hydroxymethyl-2-methylpyrimidine diphosphate => Thiamin monophosphate. 4-Amino-5-hydroxymethyl-2-methylpyrimidine diphosphate + 4-Methyl-5-(2-phosphooxyethyl)thiazole <=> Diphosphate + Thiamin monophosphate (R03223, EC 2.5.1.3). Catalysed by thiamine-phosphate pyrophosphorylase: THII_2342.
* Menaquinone => Menaquinol. Menaquinone + H+ + NADH <=> Menaquinol + NAD+ (R02964, EC 1.6.5.2). Catalysed by NAD(P)H dehydrogenase (quinone): THII_2166.
* NAD+ => NADP+. ATP + NAD+ <=> ADP + NADP+ (R00104, EC 2.7.1.23). Catalysed by NAD+ kinase: THII_2713.
* Dihydrofolate <=> Folate. Dihydrofolate + NAD+ <=> Folate + NADH + H+ (R02235, EC 1.5.1.3). Catalysed by dihydrofolate reductase: THII_3472.
* Folate => Tetrahydrofolate. Tetrahydrofolate + 2 NAD+ <=> Folate + 2 NADH + 2 H+ (R00937, EC 1.5.1.3). Catalysed by dihydrofolate reductase: THII_3472.
* Tetrahydrofolate <=> THF-L-glutamate. ATP + Tetrahydrofolate + L-Glutamate <=> ADP + Orthophosphate + THF-L-glutamate (R00942, EC 6.3.2.17). Catalysed by dihydrofolate synthase / folylpolyglutamate synthase: THII_0594.
* Folate => Tetrahydrofolate. Tetrahydrofolate + 2 NADP+ <=> Folate + 2 NADPH + 2 H+ (R00940, EC 1.5.1.3). Catalysed by dihydrofolate reductase: THII_3472.
* Dihydrofolate <=> Folate. Dihydrofolate + NADP+ <=> Folate + NADPH + H+ (R02236, EC 1.5.1.3). Catalysed by dihydrofolate reductase: THII_3472.
* UDP-glucuronate <=> UDP-D-galacturonate (R01385, EC 5.1.3.6). Catalysed by UDP-glucuronate 4-epimerase: THII_3819.
* 4-Amino-5-hydroxymethyl-2-methylpyrimidine => 4-Amino-2-methyl-5-(phosphooxymethyl)pyrimidine. ATP + 4-Amino-5-hydroxymethyl-2-methylpyrimidine <=> ADP + 4-Amino-2-methyl-5-(phosphooxymethyl)pyrimidine (R03471, EC 2.7.1.49). Catalysed by hydroxymethylpyrimidine/phosphomethylpyrimidine kinase: THII_2341.
* Enzyme N6-(dihydrolipoyl)lysine <=> Enzyme N6-(lipoyl)lysine. Enzyme N6-(dihydrolipoyl)lysine + NAD+ <=> Enzyme N6-(lipoyl)lysine + NADH + H+ (R07618, EC 1.8.1.4). Catalysed by dihydrolipoyl dehydrogenase: THII_3258, THII_3443.
* L-Methionine => S-Adenosyl-L-methionine. Orthophosphate + Diphosphate + S-Adenosyl-L-methionine <=> ATP + L-Methionine + H2O (R00177, EC 2.5.1.6). Catalysed by S-adenosylmethionine synthetase: THII_2912.
* Nicotinate => Nicotinate D-ribonucleotide. Nicotinate D-ribonucleotide + Diphosphate + ADP + Orthophosphate <=> Nicotinate + 5-Phospho-alpha-D-ribose 1-diphosphate + ATP + H2O + H+ (R01724, EC 6.3.4.21). Catalysed by nicotinate phosphoribosyltransferase: THII_2338.
* Cob(I)alamin => Cobamide coenzyme. ATP + Cob(I)alamin <=> Triphosphate + Cobamide coenzyme (R01492, EC 2.5.1.17). Catalysed by cob(I)alamin adenosyltransferase: THII_3299.
* Biopterin => Tetrahydrobiopterin. Tetrahydrobiopterin + 2 NADP+ <=> Biopterin + 2 NADPH + 2 H+ (R01812, EC 1.5.1.33). Catalysed by pteridine reductase: THII_0394.
* L-Cysteine => [Enzyme]-S-sulfanylcysteine. [Enzyme]-cysteine + L-Cysteine <=> [Enzyme]-S-sulfanylcysteine + L-Alanine (R07460, EC 2.8.1.7). Catalysed by cysteine desulfurase: THII_2636.
* Biopterin => 7,8-Dihydrobiopterin. 7,8-Dihydrobiopterin + NADP+ <=> Biopterin + NADPH + H+ (R12644, EC 1.5.1.33). Catalysed by pteridine reductase: THII_0394.
* 7,8-Dihydrobiopterin => Tetrahydrobiopterin. Tetrahydrobiopterin + NADP+ <=> 7,8-Dihydrobiopterin + NADPH + H+ (R11765, EC 1.5.1.3, 1.5.1.33). Catalysed by dihydrofolate reductase: THII_3472; pteridine reductase: THII_0394.
* THF-polyglutamate <=> THF-polyglutamate. ATP + THF-polyglutamate(n) + L-Glutamate <=> ADP + Orthophosphate + THF-polyglutamate(n+1) (R04241, EC 6.3.2.17). Catalysed by dihydrofolate synthase / folylpolyglutamate synthase: THII_0594.

[Other genes on the map]
* THII_2675: lipid carrier protein [K24843]

This pathway is Biosynthesis of cofactors - Thioploca ingrica.
KEGG pathway tig01240

[Modules complete in this genome]
* Riboflavin biosynthesis, plants and bacteria, GTP => riboflavin/FMN/FAD (M00125)
* Tetrahydrofolate biosynthesis, GTP => THF (M00126)
* Adenine ribonucleotide biosynthesis, IMP => ADP,ATP (M00049)
* Pyrimidine ribonucleotide biosynthesis, UMP => UDP/UTP,CDP/CTP (M00052)
* NAD biosynthesis, aspartate => quinolinate => NAD (M00115)
* Glutathione biosynthesis, glutamate => glutathione (M00118)
* Pantothenate biosynthesis, valine/L-aspartate => pantothenate (M00119)
* Coenzyme A biosynthesis, pantothenate => CoA (M00120)
* Heme biosynthesis, plants and bacteria, glutamate => heme (M00121)
* Biotin biosynthesis, pimeloyl-ACP/CoA => biotin (M00123)
* Pimeloyl-ACP biosynthesis, BioC-BioH pathway, malonyl-ACP => pimeloyl-ACP (M00572)
* Siroheme biosynthesis, glutamyl-tRNA => siroheme (M00846)
* Lipoic acid biosynthesis, plants and bacteria, octanoyl-ACP => dihydrolipoyl-E2/H (M00881)
* Molybdenum cofactor biosynthesis, GTP => molybdenum cofactor (M00880)
